One subsystem of 1196166.3 (emmamglass/PATHGENN), a genome-scale metabolic model of Listeria monocytogenes serotype 1/2a str. 10-0813: 3 reactions and 2 genes.
The model file names no subsystems; reactions are grouped by the subsystem or pathway that their identifiers have in BiGG, VMH, KEGG or MetaCyc, so a group may be only a fragment of its pathway.
Identifiers like vir:X953_15095 are KEGG genes, often of other species, which seem to stand in for this genome's matching genes.

1. Estrone 3-sulfate sulfohydrolase, EC 3.1.6.1, 3.1.6.2
   Estrone 3-sulfate + H2O => Estrone + Sulfate + H+  (cytosol)
   Genes: vir:X953_15095

2. 5alpha-pregnane-3,20-dione:NADP+ 5-oxidoreductase, EC 1.3.1.22, 1.3.1.30
   5alpha-Pregnane-3,20-dione + NADP <=> Progesterone + NADPH + H+  (cytosol)
   Genes: lla:L176238

3. 5alpha-Dihydrodeoxycorticosterone:NADP+ 5-oxidoreductase, EC 1.3.1.30
   DOC + NADPH + H+ <=> Allopregnane-21-ol-3,20-dione + NADP  (cytosol)
   Genes: lla:L176238

Genes: vir:X953_15095, lla:L176238

Subsystem: Steroid hormone biosynthesis